Water-water cycle in an organism or community that the file does not name (part 2 of 2)
Subsystem of Model Exported from COBRA Toolbox (emilpaulitz/PCM), a genome-scale metabolic model of an organism or community that the file does not name. It holds 8 reactions and 55 genes.

reaction | equation | compartment | EC | gene rule | PMID
PSI_h: photosystem I | Oxidized ferredoxin + Photon + Reduced plastocyanin → Reduced ferredoxin + Oxidized plastocyanin | chloroplast | 1.97.1.12 | (ATKyr_1_CG10320 and ATKyr_1_CG10440 and ATKyr_1_1G17200 and ATKyr_1_1G37080 and ATKyr_1_1G37990 and ATKyr_1_1G51000 and ATKyr_1_2G47170 and ATKyr_1_3G25330 and ATKyr_1_4G13240 and ATKyr_1_4G19940 and ATKyr_1_4G36100 and ATKyr_1_5G62610 and AtCg00510 and AtCg00630 and AtCg01060) or (ATKyr_1_CG10330 and ATKyr_1_CG10420 and ATKyr_1_1G17200 and ATKyr_1_1G37080 and ATKyr_1_1G37990 and ATKyr_1_1G51000 and ATKyr_1_2G47170 and ATKyr_1_3G25330 and ATKyr_1_4G13240 and ATKyr_1_4G19940 and ATKyr_1_4G36100 and ATKyr_1_5G62610 and AtCg00510 and AtCg00630 and AtCg01060) or (ATKyr_1_CG10320 and ATKyr_1_CG10330 and ATKyr_1_1G17200 and ATKyr_1_1G37080 and ATKyr_1_1G37990 and ATKyr_1_1G51000 and ATKyr_1_2G47170 and ATKyr_1_3G25330 and ATKyr_1_4G13240 and ATKyr_1_4G19940 and ATKyr_1_4G36100 and ATKyr_1_5G62610 and AtCg00510 and AtCg00630 and AtCg01060) or (ATKyr_1_CG10210 and ATKyr_1_CG10440 and ATKyr_1_1G17200 and ATKyr_1_1G37080 and ATKyr_1_1G37990 and ATKyr_1_1G51000 and ATKyr_1_2G47170 and ATKyr_1_3G25330 and ATKyr_1_4G13240 and ATKyr_1_4G19940 and ATKyr_1_4G36100 and ATKyr_1_5G62610 and AtCg00510 and AtCg00630 and AtCg01060) or (ATKyr_1_CG10220 and ATKyr_1_CG10420 and ATKyr_1_1G17200 and ATKyr_1_1G37080 and ATKyr_1_1G37990 and ATKyr_1_1G51000 and ATKyr_1_2G47170 and ATKyr_1_3G25330 and ATKyr_1_4G13240 and ATKyr_1_4G19940 and ATKyr_1_4G36100 and ATKyr_1_5G62610 and AtCg00510 and AtCg00630 and AtCg01060) or (ATKyr_1_CG10220 and ATKyr_1_CG10320 and ATKyr_1_1G17200 and ATKyr_1_1G37080 and ATKyr_1_1G37990 and ATKyr_1_1G51000 and ATKyr_1_2G47170 and ATKyr_1_3G25330 and ATKyr_1_4G13240 and ATKyr_1_4G19940 and ATKyr_1_4G36100 and ATKyr_1_5G62610 and AtCg00510 and AtCg00630 and AtCg01060) or (ATKyr_1_CG10210 and ATKyr_1_CG10330 and ATKyr_1_1G17200 and ATKyr_1_1G37080 and ATKyr_1_1G37990 and ATKyr_1_1G51000 and ATKyr_1_2G47170 and ATKyr_1_3G25330 and ATKyr_1_4G13240 and ATKyr_1_4G19940 and ATKyr_1_4G36100 and ATKyr_1_5G62610 and AtCg00510 and AtCg00630 and AtCg01060) or (ATKyr_1_CG10210 and ATKyr_1_CG10220 and ATKyr_1_1G17200 and ATKyr_1_1G37080 and ATKyr_1_1G37990 and ATKyr_1_1G51000 and ATKyr_1_2G47170 and ATKyr_1_3G25330 and ATKyr_1_4G13240 and ATKyr_1_4G19940 and ATKyr_1_4G36100 and ATKyr_1_5G62610 and AtCg00510 and AtCg00630 and AtCg01060) or (ATKyr_1_CG10420 and ATKyr_1_CG10440 and ATKyr_1_1G17200 and ATKyr_1_1G37080 and ATKyr_1_1G37990 and ATKyr_1_1G47750 and ATKyr_1_1G51000 and ATKyr_1_2G47170 and ATKyr_1_4G13240 and ATKyr_1_4G19940 and ATKyr_1_4G36100 and ATKyr_1_5G62610 and AtCg00510 and AtCg00630 and AtCg01060) or (ATKyr_1_CG10320 and ATKyr_1_CG10440 and ATKyr_1_1G17200 and ATKyr_1_1G37080 and ATKyr_1_1G37990 and ATKyr_1_1G47750 and ATKyr_1_1G51000 and ATKyr_1_2G47170 and ATKyr_1_4G13240 and ATKyr_1_4G19940 and ATKyr_1_4G36100 and ATKyr_1_5G62610 and AtCg00510 and AtCg00630 and AtCg01060) or (ATKyr_1_CG10330 and ATKyr_1_CG10420 and ATKyr_1_1G17200 and ATKyr_1_1G37080 and ATKyr_1_1G37990 and ATKyr_1_1G47750 and ATKyr_1_1G51000 and ATKyr_1_2G47170 and ATKyr_1_4G13240 and ATKyr_1_4G19940 and ATKyr_1_4G36100 and ATKyr_1_5G62610 and AtCg00510 and AtCg00630 and AtCg01060) or (ATKyr_1_CG10320 and ATKyr_1_CG10330 and ATKyr_1_1G17200 and ATKyr_1_1G37080 and ATKyr_1_1G37990 and ATKyr_1_1G47750 and ATKyr_1_1G51000 and ATKyr_1_2G47170 and ATKyr_1_4G13240 and ATKyr_1_4G19940 and ATKyr_1_4G36100 and ATKyr_1_5G62610 and AtCg00510 and AtCg00630 and AtCg01060) or (ATKyr_1_CG10210 and ATKyr_1_CG10440 and ATKyr_1_1G17200 and ATKyr_1_1G37080 and ATKyr_1_1G37990 and ATKyr_1_1G47750 and ATKyr_1_1G51000 and ATKyr_1_2G47170 and ATKyr_1_4G13240 and ATKyr_1_4G19940 and ATKyr_1_4G36100 and ATKyr_1_5G62610 and AtCg00510 and AtCg00630 and AtCg01060) or (ATKyr_1_CG10220 and ATKyr_1_CG10420 and ATKyr_1_1G17200 and ATKyr_1_1G37080 and ATKyr_1_1G37990 and ATKyr_1_1G47750 and ATKyr_1_1G51000 and ATKyr_1_2G47170 and ATKyr_1_4G13240 and ATKyr_1_4G19940 and ATKyr_1_4G36100 and ATKyr_1_5G62610 and AtCg00510 and AtCg00630 and AtCg01060) or (ATKyr_1_CG10220 and ATKyr_1_CG10320 and ATKyr_1_1G17200 and ATKyr_1_1G37080 and ATKyr_1_1G37990 and ATKyr_1_1G47750 and ATKyr_1_1G51000 and ATKyr_1_2G47170 and ATKyr_1_4G13240 and ATKyr_1_4G19940 and ATKyr_1_4G36100 and ATKyr_1_5G62610 and AtCg00510 and AtCg00630 and AtCg01060) or (ATKyr_1_CG10210 and ATKyr_1_CG10330 and ATKyr_1_1G17200 and ATKyr_1_1G37080 and ATKyr_1_1G37990 and ATKyr_1_1G47750 and ATKyr_1_1G51000 and ATKyr_1_2G47170 and ATKyr_1_4G13240 and ATKyr_1_4G19940 and ATKyr_1_4G36100 and ATKyr_1_5G62610 and AtCg00510 and AtCg00630 and AtCg01060) or (ATKyr_1_CG10210 and ATKyr_1_CG10220 and ATKyr_1_1G17200 and ATKyr_1_1G37080 and ATKyr_1_1G37990 and ATKyr_1_1G47750 and ATKyr_1_1G51000 and ATKyr_1_2G47170 and ATKyr_1_4G13240 and ATKyr_1_4G19940 and ATKyr_1_4G36100 and ATKyr_1_5G62610 and AtCg00510 and AtCg00630 and AtCg01060) or (ATKyr_1_CG10420 and ATKyr_1_CG10440 and ATKyr_1_1G17200 and ATKyr_1_1G37080 and ATKyr_1_1G37990 and ATKyr_1_1G51000 and ATKyr_1_2G21530 and ATKyr_1_2G47170 and ATKyr_1_3G25330 and ATKyr_1_4G13240 and ATKyr_1_4G19940 and ATKyr_1_5G62610 and AtCg00510 and AtCg00630 and AtCg01060) or (ATKyr_1_CG10320 and ATKyr_1_CG10440 and ATKyr_1_1G17200 and ATKyr_1_1G37080 and ATKyr_1_1G37990 and ATKyr_1_1G51000 and ATKyr_1_2G21530 and ATKyr_1_2G47170 and ATKyr_1_3G25330 and ATKyr_1_4G13240 and ATKyr_1_4G19940 and ATKyr_1_5G62610 and AtCg00510 and AtCg00630 and AtCg01060) or (ATKyr_1_CG10330 and ATKyr_1_CG10420 and ATKyr_1_1G17200 and ATKyr_1_1G37080 and ATKyr_1_1G37990 and ATKyr_1_1G51000 and ATKyr_1_2G21530 and ATKyr_1_2G47170 and ATKyr_1_3G25330 and ATKyr_1_4G13240 and ATKyr_1_4G19940 and ATKyr_1_5G62610 and AtCg00510 and AtCg00630 and AtCg01060) or (ATKyr_1_CG10320 and ATKyr_1_CG10330 and ATKyr_1_1G17200 and ATKyr_1_1G37080 and ATKyr_1_1G37990 and ATKyr_1_1G51000 and ATKyr_1_2G21530 and ATKyr_1_2G47170 and ATKyr_1_3G25330 and ATKyr_1_4G13240 and ATKyr_1_4G19940 and ATKyr_1_5G62610 and AtCg00510 and AtCg00630 and AtCg01060) or (ATKyr_1_CG10210 and ATKyr_1_CG10440 and ATKyr_1_1G17200 and ATKyr_1_1G37080 and ATKyr_1_1G37990 and ATKyr_1_1G51000 and ATKyr_1_2G21530 and ATKyr_1_2G47170 and ATKyr_1_3G25330 and ATKyr_1_4G13240 and ATKyr_1_4G19940 and ATKyr_1_5G62610 and AtCg00510 and AtCg00630 and AtCg01060) or (ATKyr_1_CG10220 and ATKyr_1_CG10420 and ATKyr_1_1G17200 and ATKyr_1_1G37080 and ATKyr_1_1G37990 and ATKyr_1_1G51000 and ATKyr_1_2G21530 and ATKyr_1_2G47170 and ATKyr_1_3G25330 and ATKyr_1_4G13240 and ATKyr_1_4G19940 and ATKyr_1_5G62610 and AtCg00510 and AtCg00630 and AtCg01060) or (ATKyr_1_CG10220 and ATKyr_1_CG10320 and ATKyr_1_1G17200 and ATKyr_1_1G37080 and ATKyr_1_1G37990 and ATKyr_1_1G51000 and ATKyr_1_2G21530 and ATKyr_1_2G47170 and ATKyr_1_3G25330 and ATKyr_1_4G13240 and ATKyr_1_4G19940 and ATKyr_1_5G62610 and AtCg00510 and AtCg00630 and AtCg01060) or (ATKyr_1_CG10210 and ATKyr_1_CG10330 and ATKyr_1_1G17200 and ATKyr_1_1G37080 and ATKyr_1_1G37990 and ATKyr_1_1G51000 and ATKyr_1_2G21530 and ATKyr_1_2G47170 and ATKyr_1_3G25330 and ATKyr_1_4G13240 and ATKyr_1_4G19940 and ATKyr_1_5G62610 and AtCg00510 and AtCg00630 and AtCg01060) or (ATKyr_1_CG10210 and ATKyr_1_CG10220 and ATKyr_1_1G17200 and ATKyr_1_1G37080 and ATKyr_1_1G37990 and ATKyr_1_1G51000 and ATKyr_1_2G21530 and ATKyr_1_2G47170 and ATKyr_1_3G25330 and ATKyr_1_4G13240 and ATKyr_1_4G19940 and ATKyr_1_5G62610 and AtCg00510 and AtCg00630 and AtCg01060) or (ATKyr_1_CG10420 and ATKyr_1_CG10440 and ATKyr_1_1G12040 and ATKyr_1_1G17200 and ATKyr_1_1G37080 and ATKyr_1_1G37990 and ATKyr_1_1G51000 and ATKyr_1_2G47170 and ATKyr_1_3G25330 and ATKyr_1_4G19940 and ATKyr_1_4G36100 and ATKyr_1_5G62610 and AtCg00510 and AtCg00630 and AtCg01060) or (ATKyr_1_CG10320 and ATKyr_1_CG10440 and ATKyr_1_1G12040 and ATKyr_1_1G17200 and ATKyr_1_1G37080 and ATKyr_1_1G37990 and ATKyr_1_1G51000 and ATKyr_1_2G47170 and ATKyr_1_3G25330 and ATKyr_1_4G19940 and ATKyr_1_4G36100 and ATKyr_1_5G62610 and AtCg00510 and AtCg00630 and AtCg01060) or (ATKyr_1_CG10330 and ATKyr_1_CG10420 and ATKyr_1_1G12040 and ATKyr_1_1G17200 and ATKyr_1_1G37080 and ATKyr_1_1G37990 and ATKyr_1_1G51000 and ATKyr_1_2G47170 and ATKyr_1_3G25330 and ATKyr_1_4G19940 and ATKyr_1_4G36100 and ATKyr_1_5G62610 and AtCg00510 and AtCg00630 and AtCg01060) or (ATKyr_1_CG10320 and ATKyr_1_CG10330 and ATKyr_1_1G12040 and ATKyr_1_1G17200 and ATKyr_1_1G37080 and ATKyr_1_1G37990 and ATKyr_1_1G51000 and ATKyr_1_2G47170 and ATKyr_1_3G25330 and ATKyr_1_4G19940 and ATKyr_1_4G36100 and ATKyr_1_5G62610 and AtCg00510 and AtCg00630 and AtCg01060) or (ATKyr_1_CG10210 and ATKyr_1_CG10440 and ATKyr_1_1G12040 and ATKyr_1_1G17200 and ATKyr_1_1G37080 and ATKyr_1_1G37990 and ATKyr_1_1G51000 and ATKyr_1_2G47170 and ATKyr_1_3G25330 and ATKyr_1_4G19940 and ATKyr_1_4G36100 and ATKyr_1_5G62610 and AtCg00510 and AtCg00630 and AtCg01060) or (ATKyr_1_CG10220 and ATKyr_1_CG10420 and ATKyr_1_1G12040 and ATKyr_1_1G17200 and ATKyr_1_1G37080 and ATKyr_1_1G37990 and ATKyr_1_1G51000 and ATKyr_1_2G47170 and ATKyr_1_3G25330 and ATKyr_1_4G19940 and ATKyr_1_4G36100 and ATKyr_1_5G62610 and AtCg00510 and AtCg00630 and AtCg01060) or (ATKyr_1_CG10220 and ATKyr_1_CG10320 and ATKyr_1_1G12040 and ATKyr_1_1G17200 and ATKyr_1_1G37080 and ATKyr_1_1G37990 and ATKyr_1_1G51000 and ATKyr_1_2G47170 and ATKyr_1_3G25330 and ATKyr_1_4G19940 and ATKyr_1_4G36100 and ATKyr_1_5G62610 and AtCg00510 and AtCg00630 and AtCg01060) or (ATKyr_1_CG10210 and ATKyr_1_CG10330 and ATKyr_1_1G12040 and ATKyr_1_1G17200 and ATKyr_1_1G37080 and ATKyr_1_1G37990 and ATKyr_1_1G51000 and ATKyr_1_2G47170 and ATKyr_1_3G25330 and ATKyr_1_4G19940 and ATKyr_1_4G36100 and ATKyr_1_5G62610 and AtCg00510 and AtCg00630 and AtCg01060) or (ATKyr_1_CG10210 and ATKyr_1_CG10220 and ATKyr_1_1G12040 and ATKyr_1_1G17200 and ATKyr_1_1G37080 and ATKyr_1_1G37990 and ATKyr_1_1G51000 and ATKyr_1_2G47170 and ATKyr_1_3G25330 and ATKyr_1_4G19940 and ATKyr_1_4G36100 and ATKyr_1_5G62610 and AtCg00510 and AtCg00630 and AtCg01060) or (ATKyr_1_CG10420 and ATKyr_1_CG10440 and ATKyr_1_1G17200 and ATKyr_1_1G37080 and ATKyr_1_1G37990 and ATKyr_1_1G47750 and ATKyr_1_1G51000 and ATKyr_1_2G21530 and ATKyr_1_2G47170 and ATKyr_1_4G13240 and ATKyr_1_4G19940 and ATKyr_1_5G62610 and AtCg00510 and AtCg00630 and AtCg01060) or (ATKyr_1_CG10320 and ATKyr_1_CG10440 and ATKyr_1_1G17200 and ATKyr_1_1G37080 and ATKyr_1_1G37990 and ATKyr_1_1G47750 and ATKyr_1_1G51000 and ATKyr_1_2G21530 and ATKyr_1_2G47170 and ATKyr_1_4G13240 and ATKyr_1_4G19940 and ATKyr_1_5G62610 and AtCg00510 and AtCg00630 and AtCg01060) or (ATKyr_1_CG10330 and ATKyr_1_CG10420 and ATKyr_1_1G17200 and ATKyr_1_1G37080 and ATKyr_1_1G37990 and ATKyr_1_1G47750 and ATKyr_1_1G51000 and ATKyr_1_2G21530 and ATKyr_1_2G47170 and ATKyr_1_4G13240 and ATKyr_1_4G19940 and ATKyr_1_5G62610 and AtCg00510 and AtCg00630 and AtCg01060) or (ATKyr_1_CG10320 and ATKyr_1_CG10330 and ATKyr_1_1G17200 and ATKyr_1_1G37080 and ATKyr_1_1G37990 and ATKyr_1_1G47750 and ATKyr_1_1G51000 and ATKyr_1_2G21530 and ATKyr_1_2G47170 and ATKyr_1_4G13240 and ATKyr_1_4G19940 and ATKyr_1_5G62610 and AtCg00510 and AtCg00630 and AtCg01060) or (ATKyr_1_CG10210 and ATKyr_1_CG10440 and ATKyr_1_1G17200 and ATKyr_1_1G37080 and ATKyr_1_1G37990 and ATKyr_1_1G47750 and ATKyr_1_1G51000 and ATKyr_1_2G21530 and ATKyr_1_2G47170 and ATKyr_1_4G13240 and ATKyr_1_4G19940 and ATKyr_1_5G62610 and AtCg00510 and AtCg00630 and AtCg01060) or (ATKyr_1_CG10220 and ATKyr_1_CG10420 and ATKyr_1_1G17200 and ATKyr_1_1G37080 and ATKyr_1_1G37990 and ATKyr_1_1G47750 and ATKyr_1_1G51000 and ATKyr_1_2G21530 and ATKyr_1_2G47170 and ATKyr_1_4G13240 and ATKyr_1_4G19940 and ATKyr_1_5G62610 and AtCg00510 and AtCg00630 and AtCg01060) or (ATKyr_1_CG10220 and ATKyr_1_CG10320 and ATKyr_1_1G17200 and ATKyr_1_1G37080 and ATKyr_1_1G37990 and ATKyr_1_1G47750 and ATKyr_1_1G51000 and ATKyr_1_2G21530 and ATKyr_1_2G47170 and ATKyr_1_4G13240 and ATKyr_1_4G19940 and ATKyr_1_5G62610 and AtCg00510 and AtCg00630 and AtCg01060) or (ATKyr_1_CG10210 and ATKyr_1_CG10330 and ATKyr_1_1G17200 and ATKyr_1_1G37080 and ATKyr_1_1G37990 and ATKyr_1_1G47750 and ATKyr_1_1G51000 and ATKyr_1_2G21530 and ATKyr_1_2G47170 and ATKyr_1_4G13240 and ATKyr_1_4G19940 and ATKyr_1_5G62610 and AtCg00510 and AtCg00630 and AtCg01060) or (ATKyr_1_CG10210 and ATKyr_1_CG10220 and ATKyr_1_1G17200 and ATKyr_1_1G37080 and ATKyr_1_1G37990 and ATKyr_1_1G47750 and ATKyr_1_1G51000 and ATKyr_1_2G21530 and ATKyr_1_2G47170 and ATKyr_1_4G13240 and ATKyr_1_4G19940 and ATKyr_1_5G62610 and AtCg00510 and AtCg00630 and AtCg01060) or (ATKyr_1_CG10420 and ATKyr_1_CG10440 and ATKyr_1_1G12040 and ATKyr_1_1G17200 and ATKyr_1_1G37080 and ATKyr_1_1G37990 and ATKyr_1_1G47750 and ATKyr_1_1G51000 and ATKyr_1_2G47170 and ATKyr_1_4G19940 and ATKyr_1_4G36100 and ATKyr_1_5G62610 and AtCg00510 and AtCg00630 and AtCg01060) or (ATKyr_1_CG10320 and ATKyr_1_CG10440 and ATKyr_1_1G12040 and ATKyr_1_1G17200 and ATKyr_1_1G37080 and ATKyr_1_1G37990 and ATKyr_1_1G47750 and ATKyr_1_1G51000 and ATKyr_1_2G47170 and ATKyr_1_4G19940 and ATKyr_1_4G36100 and ATKyr_1_5G62610 and AtCg00510 and AtCg00630 and AtCg01060) or (ATKyr_1_CG10330 and ATKyr_1_CG10420 and ATKyr_1_1G12040 and ATKyr_1_1G17200 and ATKyr_1_1G37080 and ATKyr_1_1G37990 and ATKyr_1_1G47750 and ATKyr_1_1G51000 and ATKyr_1_2G47170 and ATKyr_1_4G19940 and ATKyr_1_4G36100 and ATKyr_1_5G62610 and AtCg00510 and AtCg00630 and AtCg01060) or (ATKyr_1_CG10320 and ATKyr_1_CG10330 and ATKyr_1_1G12040 and ATKyr_1_1G17200 and ATKyr_1_1G37080 and ATKyr_1_1G37990 and ATKyr_1_1G47750 and ATKyr_1_1G51000 and ATKyr_1_2G47170 and ATKyr_1_4G19940 and ATKyr_1_4G36100 and ATKyr_1_5G62610 and AtCg00510 and AtCg00630 and AtCg01060) or (ATKyr_1_CG10210 and ATKyr_1_CG10440 and ATKyr_1_1G12040 and ATKyr_1_1G17200 and ATKyr_1_1G37080 and ATKyr_1_1G37990 and ATKyr_1_1G47750 and ATKyr_1_1G51000 and ATKyr_1_2G47170 and ATKyr_1_4G19940 and ATKyr_1_4G36100 and ATKyr_1_5G62610 and AtCg00510 and AtCg00630 and AtCg01060) or (ATKyr_1_CG10220 and ATKyr_1_CG10420 and ATKyr_1_1G12040 and ATKyr_1_1G17200 and ATKyr_1_1G37080 and ATKyr_1_1G37990 and ATKyr_1_1G47750 and ATKyr_1_1G51000 and ATKyr_1_2G47170 and ATKyr_1_4G19940 and ATKyr_1_4G36100 and ATKyr_1_5G62610 and AtCg00510 and AtCg00630 and AtCg01060) or (ATKyr_1_CG10220 and ATKyr_1_CG10320 and ATKyr_1_1G12040 and ATKyr_1_1G17200 and ATKyr_1_1G37080 and ATKyr_1_1G37990 and ATKyr_1_1G47750 and ATKyr_1_1G51000 and ATKyr_1_2G47170 and ATKyr_1_4G19940 and ATKyr_1_4G36100 and ATKyr_1_5G62610 and AtCg00510 and AtCg00630 and AtCg01060) or (ATKyr_1_CG10210 and ATKyr_1_CG10330 and ATKyr_1_1G12040 and ATKyr_1_1G17200 and ATKyr_1_1G37080 and ATKyr_1_1G37990 and ATKyr_1_1G47750 and ATKyr_1_1G51000 and ATKyr_1_2G47170 and ATKyr_1_4G19940 and ATKyr_1_4G36100 and ATKyr_1_5G62610 and AtCg00510 and AtCg00630 and AtCg01060) or (ATKyr_1_CG10210 and ATKyr_1_CG10220 and ATKyr_1_1G12040 and ATKyr_1_1G17200 and ATKyr_1_1G37080 and ATKyr_1_1G37990 and ATKyr_1_1G47750 and ATKyr_1_1G51000 and ATKyr_1_2G47170 and ATKyr_1_4G19940 and ATKyr_1_4G36100 and ATKyr_1_5G62610 and AtCg00510 and AtCg00630 and AtCg01060) or (ATKyr_1_CG10420 and ATKyr_1_CG10440 and ATKyr_1_1G12040 and ATKyr_1_1G17200 and ATKyr_1_1G37080 and ATKyr_1_1G37990 and ATKyr_1_1G51000 and ATKyr_1_2G21530 and ATKyr_1_2G47170 and ATKyr_1_3G25330 and ATKyr_1_4G19940 and ATKyr_1_5G62610 and AtCg00510 and AtCg00630 and AtCg01060) or (ATKyr_1_CG10320 and ATKyr_1_CG10440 and ATKyr_1_1G12040 and ATKyr_1_1G17200 and ATKyr_1_1G37080 and ATKyr_1_1G37990 and ATKyr_1_1G51000 and ATKyr_1_2G21530 and ATKyr_1_2G47170 and ATKyr_1_3G25330 and ATKyr_1_4G19940 and ATKyr_1_5G62610 and AtCg00510 and AtCg00630 and AtCg01060) or (ATKyr_1_CG10330 and ATKyr_1_CG10420 and ATKyr_1_1G12040 and ATKyr_1_1G17200 and ATKyr_1_1G37080 and ATKyr_1_1G37990 and ATKyr_1_1G51000 and ATKyr_1_2G21530 and ATKyr_1_2G47170 and ATKyr_1_3G25330 and ATKyr_1_4G19940 and ATKyr_1_5G62610 and AtCg00510 and AtCg00630 and AtCg01060) or (ATKyr_1_CG10320 and ATKyr_1_CG10330 and ATKyr_1_1G12040 and ATKyr_1_1G17200 and ATKyr_1_1G37080 and ATKyr_1_1G37990 and ATKyr_1_1G51000 and ATKyr_1_2G21530 and ATKyr_1_2G47170 and ATKyr_1_3G25330 and ATKyr_1_4G19940 and ATKyr_1_5G62610 and AtCg00510 and AtCg00630 and AtCg01060) or (ATKyr_1_CG10210 and ATKyr_1_CG10440 and ATKyr_1_1G12040 and ATKyr_1_1G17200 and ATKyr_1_1G37080 and ATKyr_1_1G37990 and ATKyr_1_1G51000 and ATKyr_1_2G21530 and ATKyr_1_2G47170 and ATKyr_1_3G25330 and ATKyr_1_4G19940 and ATKyr_1_5G62610 and AtCg00510 and AtCg00630 and AtCg01060) or (ATKyr_1_CG10220 and ATKyr_1_CG10420 and ATKyr_1_1G12040 and ATKyr_1_1G17200 and ATKyr_1_1G37080 and ATKyr_1_1G37990 and ATKyr_1_1G51000 and ATKyr_1_2G21530 and ATKyr_1_2G47170 and ATKyr_1_3G25330 and ATKyr_1_4G19940 and ATKyr_1_5G62610 and AtCg00510 and AtCg00630 and AtCg01060) or (ATKyr_1_CG10220 and ATKyr_1_CG10320 and ATKyr_1_1G12040 and ATKyr_1_1G17200 and ATKyr_1_1G37080 and ATKyr_1_1G37990 and ATKyr_1_1G51000 and ATKyr_1_2G21530 and ATKyr_1_2G47170 and ATKyr_1_3G25330 and ATKyr_1_4G19940 and ATKyr_1_5G62610 and AtCg00510 and AtCg00630 and AtCg01060) or (ATKyr_1_CG10210 and ATKyr_1_CG10330 and ATKyr_1_1G12040 and ATKyr_1_1G17200 and ATKyr_1_1G37080 and ATKyr_1_1G37990 and ATKyr_1_1G51000 and ATKyr_1_2G21530 and ATKyr_1_2G47170 and ATKyr_1_3G25330 and ATKyr_1_4G19940 and ATKyr_1_5G62610 and AtCg00510 and AtCg00630 and AtCg01060) or (ATKyr_1_CG10210 and ATKyr_1_CG10220 and ATKyr_1_1G12040 and ATKyr_1_1G17200 and ATKyr_1_1G37080 and ATKyr_1_1G37990 and ATKyr_1_1G51000 and ATKyr_1_2G21530 and ATKyr_1_2G47170 and ATKyr_1_3G25330 and ATKyr_1_4G19940 and ATKyr_1_5G62610 and AtCg00510 and AtCg00630 and AtCg01060) or (ATKyr_1_CG10420 and ATKyr_1_CG10440 and ATKyr_1_1G12040 and ATKyr_1_1G17200 and ATKyr_1_1G37080 and ATKyr_1_1G37990 and ATKyr_1_1G47750 and ATKyr_1_1G51000 and ATKyr_1_2G21530 and ATKyr_1_2G47170 and ATKyr_1_4G19940 and ATKyr_1_5G62610 and AtCg00510 and AtCg00630 and AtCg01060) or (ATKyr_1_CG10320 and ATKyr_1_CG10440 and ATKyr_1_1G12040 and ATKyr_1_1G17200 and ATKyr_1_1G37080 and ATKyr_1_1G37990 and ATKyr_1_1G47750 and ATKyr_1_1G51000 and ATKyr_1_2G21530 and ATKyr_1_2G47170 and ATKyr_1_4G19940 and ATKyr_1_5G62610 and AtCg00510 and AtCg00630 and AtCg01060) or (ATKyr_1_CG10330 and ATKyr_1_CG10420 and ATKyr_1_1G12040 and ATKyr_1_1G17200 and ATKyr_1_1G37080 and ATKyr_1_1G37990 and ATKyr_1_1G47750 and ATKyr_1_1G51000 and ATKyr_1_2G21530 and ATKyr_1_2G47170 and ATKyr_1_4G19940 and ATKyr_1_5G62610 and AtCg00510 and AtCg00630 and AtCg01060) or (ATKyr_1_CG10320 and ATKyr_1_CG10330 and ATKyr_1_1G12040 and ATKyr_1_1G17200 and ATKyr_1_1G37080 and ATKyr_1_1G37990 and ATKyr_1_1G47750 and ATKyr_1_1G51000 and ATKyr_1_2G21530 and ATKyr_1_2G47170 and ATKyr_1_4G19940 and ATKyr_1_5G62610 and AtCg00510 and AtCg00630 and AtCg01060) or (ATKyr_1_CG10210 and ATKyr_1_CG10440 and ATKyr_1_1G12040 and ATKyr_1_1G17200 and ATKyr_1_1G37080 and ATKyr_1_1G37990 and ATKyr_1_1G47750 and ATKyr_1_1G51000 and ATKyr_1_2G21530 and ATKyr_1_2G47170 and ATKyr_1_4G19940 and ATKyr_1_5G62610 and AtCg00510 and AtCg00630 and AtCg01060) or (ATKyr_1_CG10220 and ATKyr_1_CG10420 and ATKyr_1_1G12040 and ATKyr_1_1G17200 and ATKyr_1_1G37080 and ATKyr_1_1G37990 and ATKyr_1_1G47750 and ATKyr_1_1G51000 and ATKyr_1_2G21530 and ATKyr_1_2G47170 and ATKyr_1_4G19940 and ATKyr_1_5G62610 and AtCg00510 and AtCg00630 and AtCg01060) or (ATKyr_1_CG10220 and ATKyr_1_CG10320 and ATKyr_1_1G12040 and ATKyr_1_1G17200 and ATKyr_1_1G37080 and ATKyr_1_1G37990 and ATKyr_1_1G47750 and ATKyr_1_1G51000 and ATKyr_1_2G21530 and ATKyr_1_2G47170 and ATKyr_1_4G19940 and ATKyr_1_5G62610 and AtCg00510 and AtCg00630 and AtCg01060) or (ATKyr_1_CG10210 and ATKyr_1_CG10330 and ATKyr_1_1G12040 and ATKyr_1_1G17200 and ATKyr_1_1G37080 and ATKyr_1_1G37990 and ATKyr_1_1G47750 and ATKyr_1_1G51000 and ATKyr_1_2G21530 and ATKyr_1_2G47170 and ATKyr_1_4G19940 and ATKyr_1_5G62610 and AtCg00510 and AtCg00630 and AtCg01060) or (ATKyr_1_CG10210 and ATKyr_1_CG10220 and ATKyr_1_1G12040 and ATKyr_1_1G17200 and ATKyr_1_1G37080 and ATKyr_1_1G37990 and ATKyr_1_1G47750 and ATKyr_1_1G51000 and ATKyr_1_2G21530 and ATKyr_1_2G47170 and ATKyr_1_4G19940 and ATKyr_1_5G62610 and AtCg00510 and AtCg00630 and AtCg01060) or (ATKyr_1_CG10420 and ATKyr_1_CG10440 and ATKyr_1_1G17200 and ATKyr_1_1G37080 and ATKyr_1_1G37990 and ATKyr_1_1G51000 and ATKyr_1_2G47170 and ATKyr_1_3G25330 and ATKyr_1_4G13240 and ATKyr_1_4G19940 and ATKyr_1_4G36100 and ATKyr_1_5G62610 and AtCg00510 and AtCg00630 and AtCg01060) | -
R03186: rxn02280 | 2 Monodehydroascorbate ⇌ Ascorbate + Dehydroascorbate | chloroplast | 1.11.1.11 | ATKyr_1_1G69690 or ATKyr_1_4G16240 | -
R09540: L-ascorbate peroxidase | Hydrogen peroxide + 2 Ascorbate → 2 H2O, water + 2 Monodehydroascorbate | chloroplast | 1.11.1.11 | ATKyr_1_1G69690 or ATKyr_1_4G16240 | -